Cyanoamino acid metabolism in Megasphaera sp. UBA1696 (metagenomic species pangenome msp_1365)
Subsystem of Gut microbiome atlas model msp_1365, a genome-scale metabolic model of Megasphaera sp. UBA1696 (metagenomic species pangenome msp_1365). It holds 9 reactions.
The model file names no subsystems; reactions are grouped by the subsystem or pathway that their identifiers have in BiGG, VMH, KEGG or MetaCyc, so a group may be only a fragment of its pathway.

- L-Asparagine -> H2O + L-3-Cyanoalanine in the cytosol. L-Asparagine hydro-lyase (EC 4.2.1.65), no gene assigned.
- 2 H2O + L-3-Cyanoalanine <-> NH3 + L-Aspartate in the cytosol. 3-Cyano-L-alanine aminohydrolase (EC 3.5.5.4), no gene assigned.
- L-Glutamate + L-3-Cyanoalanine <-> H2O + gamma-Glutamyl-beta-cyanoalanine in the cytosol. (5-Glutamyl)-peptide:amino-acid 5-glutamyltransferase (EC 2.3.2.2), no gene assigned.
- NH3 + L-Glutamate -> 2 H2O + H+ + 4-Amino-4-cyanobutanoic acid in the cytosol. gamma-Amino-gamma-cyanobutanoate aminohydrolase (EC 3.5.5.1), no gene assigned.
- H2O + (R)-Amygdalin -> D-Glucose + (R)-Prunasin in the cytosol. amygdalin beta-glucosidase (EC 3.2.1.117), no gene assigned.
- H2O + (R)-Prunasin -> D-Glucose + Mandelonitrile in the cytosol. (R)-Prunasin beta-D-glucohydrolase (EC 3.2.1.118), no gene assigned.
- NH3 + Alanine -> 2 H2O + H+ + alpha-Aminopropiononitrile in the cytosol. alpha-Aminopropiononitrile aminohydrolase (EC 3.5.5.1), no gene assigned.
- NH3 + L-Alanine -> 2 H2O + H+ + alpha-Aminopropiononitrile in the cytosol. nitrilase (EC 3.5.5.1), no gene assigned.
- L-Glutamate + 3-Aminopropiononitrile <-> H2O + gamma-Glutamyl-3-aminopropiononitrile in the cytosol. gamma-Glutamyl-beta-aminopropiononitrile amidohydrolase (EC 2.3.2.2), no gene assigned.